ROS DETOXIFICATION in an organism or community that the file does not name
Subsystem of AUG25_reduced_model_CF_ZeLa_P4_Bio147 (LewisLabUCSD/iCHO3K), a genome-scale metabolic model of an organism or community that the file does not name. It holds 5 reactions and 3 genes.

1. hydrogen-peroxide:hydrogen-peroxide oxidoreductase EC:1.11.1.6 (CAT), EC 1.11.1.21
   2 hydrogen peroxide => 2 h2o + o2  (cytosol)
   Genes: Cat

2. catalase (CATm), EC 1.11.1.21, 1.11.1.6
   2 hydrogen peroxide => 2 h2o + o2  (mitochondrion)
   Genes: Cat

3. superoxide dismutase (SPODM), EC 1.15.1.1
   2 H+ + 2 superoxide anion => o2 + hydrogen peroxide  (cytosol)
   Genes: Sod1

4. superoxide dismutase (SPODMm), EC 1.15.1.1
   2 H+ + 2 superoxide anion => o2 + hydrogen peroxide  (mitochondrion)
   Genes: Sod2

5. superoxide dismutase, peroxisome (SPODMx), EC 1.15.1.1
   2 H+ + 2 superoxide anion => o2 + hydrogen peroxide  (peroxisome)
   Genes: Sod1

Genes: Cat, Sod1, Sod2